Cardiolipin Biosynthesis CL(14:0/i-15:0/i-22:0/25:0) (SMP0203571)

Organism: Homo sapiens
Category: Metabolic

Description
Cardiolipin (CL) is an important component of the inner mitochondrial membrane where it constitutes about 20% of the total lipid composition. It is essential for the optimal function of numerous enzymes that are involved in mitochondrial energy metabolism (Wikipedia). Cardiolipin biosynthesis occurs mainly in the mitochondria, but there also exists an alternative synthesis route for CDP-diacylglycerol that takes place in the endoplasmic reticulum. This second route may supplement this pathway. All membrane-localized enzymes are coloured dark green in the image. First, dihydroxyacetone phosphate (or glycerone phosphate) from glycolysis is used by the cytosolic enzyme glycerol-3-phosphate dehydrogenase [NAD(+)] to synthesize sn-glycerol 3-phosphate. Second, the mitochondrial outer membrane enzyme glycerol-3-phosphate acyltransferase esterifies an acyl-group to the sn-1 position of sn-glycerol 3-phosphate to form 1-acyl-sn-glycerol 3-phosphate (lysophosphatidic acid or LPA). Third, the enzyme 1-acyl-sn-glycerol-3-phosphate acyltransferase converts LPA into phosphatidic acid (PA or 1,2-diacyl-sn-glycerol 3-phosphate) by esterifying an acyl-group to the sn-2 position of the glycerol backbone. PA is then transferred to the inner mitochondrial membrane to continue cardiolipin synthesis. Fourth, magnesium-dependent phosphatidate cytidylyltransferase catalyzes the conversion of PA into CDP-diacylglycerol. Fifth, CDP-diacylglycerol--glycerol-3-phosphate 3-phosphatidyltransferase synthesizes phosphatidylglycerophosphate (PGP). Sixth, phosphatidylglycerophosphatase and protein-tyrosine phosphatase dephosphorylates PGP to form phosphatidylglycerol (PG). Last, cardiolipin synthase catalyzes the synthesis of cardiolipin by transferring a phosphatidyl group from a second CDP-diacylglycerol to PG. It requires a divalent metal cation cofactor.

References
PMID 16678169, PMID 21173190, PMID 22409430, PMID 18238778, PMID 24549054, PMID 7772607, PMID 14702039, PMID 17974005